Cofactor and Prosthetic Group Biosynthesis in an organism or community that the file does not name
Subsystem of iCfel (maureencarey/paradigm), a genome-scale metabolic model of an organism or community that the file does not name. It holds 65 reactions.
The model file names no subsystems; reactions are grouped by the subsystem or pathway that their identifiers have in BiGG, VMH, KEGG or MetaCyc, so a group may be only a fragment of its pathway.

1. Dihydrofolate synthase (DHFS), EC 6.3.2.12, 6.3.2.17
   ATP + Dihydropteroate + L-Glutamate -> ADP + 7,8-Dihydrofolate + H+ + Phosphate  (cytoplasm)

2. Dihydrofolate reductase (DHFR), EC 1.5.1.3
   7,8-Dihydrofolate + H+ + NADPH -> NADP+ + 5,6,7,8-Tetrahydrofolate  (cytoplasm)

3. Erythrose 4-phosphate dehydrogenase (E4PD), EC 1.2.1.72
   D-Erythrose 4-phosphate + H2O + NAD+ -> 4-Phospho-D-erythronate + 2 H+ + NADH  (cytoplasm)

4. Glutamyl-tRNA synthetase (GLUTRS), EC 6.1.1.24, 6.1.1.17
   ATP + L-Glutamate + TRNA (Glu) -> AMP + L-Glutamyl-tRNA(Glu) + Diphosphate  (cytoplasm)

5. Glutathione oxidoreductase (GTHOr), EC 1.8.1.7
   Oxidized glutathione + H+ + NADPH -> 2 Reduced glutathione + NADP+  (cytoplasm)

6. Lipoate-ATP adenylate transferase (LIPATPT), EC 2.7.7.63, 6.3.1.20
   ATP + Lipoate -> Lipoyl-AMP + Diphosphate  (cytoplasm)

7. Lipoyl-adenylate protein ligase (LIPAMPL)
   Lipoyl-AMP -> AMP + Lipoate (protein bound)  (cytoplasm)

8. Molybdopterin synthase sulfurylase (MPTSS)
   ATP + H+ + MoaD Protein with carboxylate -> MoaD Protein with bound AMP + Diphosphate  (cytoplasm)

9. MoaD sulfuration (nadh, assumed) (MOADSUx)
   IscS with bound sulfur + MoaD Protein with bound AMP + NADH -> AMP + IscS sulfur acceptor protein + MoaD Protein with thiocarboxylate + NAD+  (cytoplasm)

10. ISC Cysteine desulfuration (ICYSDS)
   L-Cysteine + IscS sulfur acceptor protein -> L-Alanine + IscS with bound sulfur  (cytoplasm)

11. Alanine transaminase (ALATA_L2)
   L-Alanine + Pyridoxal 5'-phosphate -> Pyridoxamine 5'-phosphate + Pyruvate  (cytoplasm)

12. 1-deoxy-D-xylulose 5-phosphate synthase (DXPS), EC 2.2.1.7
   Glyceraldehyde 3-phosphate + H+ + Pyruvate -> CO2 + 1-deoxy-D-xylulose 5-phosphate  (cytoplasm)

13. 1-deoxy-D-xylulose reductoisomerase (DXPRIi), EC 1.1.1.267
   1-deoxy-D-xylulose 5-phosphate + H+ + NADPH -> 2-C-methyl-D-erythritol 4-phosphate + NADP+  (cytoplasm)

14. 2-C-methyl-D-erythritol 4-phosphate cytidylyltransferase (MEPCT), EC 2.7.7.60
   2-C-methyl-D-erythritol 4-phosphate + CTP + H+ -> 4-(cytidine 5'-diphospho)-2-C-methyl-D-erythritol + Diphosphate  (cytoplasm)

15. 4-(cytidine 5'-diphospho)-2-C-methyl-D-erythritol kinase (CDPMEK), EC 2.7.1.148
   4-(cytidine 5'-diphospho)-2-C-methyl-D-erythritol + ATP -> 2-phospho-4-(cytidine 5'-diphospho)-2-C-methyl-D-erythritol + ADP + H+  (cytoplasm)

16. 2-C-methyl-D-erythritol 2,4-cyclodiphosphate synthase (MECDPS), EC 4.6.1.12
   2-phospho-4-(cytidine 5'-diphospho)-2-C-methyl-D-erythritol -> 2-C-methyl-D-erythritol 2,4-cyclodiphosphate + CMP  (cytoplasm)

17. 2C-methyl-D-erythritol 2,4 cyclodiphosphate dehydratase (MECDPDH5)
   2-C-methyl-D-erythritol 2,4-cyclodiphosphate + 2 Flavodoxin reduced + H+ -> 2 Flavodoxin semi oxidized + 1-hydroxy-2-methyl-2-(E)-butenyl 4-diphosphate + H2O  (cytoplasm)

18. 1-hydroxy-2-methyl-2-(E)-butenyl 4-diphosphate reductase (dmpp) (DMPPS), EC 1.17.1.2
   1-hydroxy-2-methyl-2-(E)-butenyl 4-diphosphate + H+ + NADH -> Dimethylallyl diphosphate + H2O + NAD+  (cytoplasm)

19. Dimethylallyltranstransferase (DMATT), EC 2.5.1.1
   Dimethylallyl diphosphate + Isopentenyl diphosphate -> Geranyl diphosphate + Diphosphate  (cytoplasm)

20. Geranyltranstransferase (GRTT), EC 2.5.1.10
   Geranyl diphosphate + Isopentenyl diphosphate -> Farnesyl diphosphate + Diphosphate  (cytoplasm)

21. Octaprenyl pyrophosphate synthase (OCTDPS), EC 2.5.1.90
   Farnesyl diphosphate + 5 Isopentenyl diphosphate -> All-trans-Octaprenyl diphosphate + 5 Diphosphate  (cytoplasm)

22. Undecaprenyl diphosphate synthase (UDCPDPS), EC 2.5.1.31
   Farnesyl diphosphate + 8 Isopentenyl diphosphate -> 8 Diphosphate + Undecaprenyl diphosphate  (cytoplasm)

23. Heme O synthase (HEMEOS), EC 2.5.1.-
   Farnesyl diphosphate + H2O + Protoheme C34H30FeN4O4 -> Heme O C49H56FeN4O5 + Diphosphate  (cytoplasm)

24. Heme A synthase (HEMEAS), EC 1.3
   H2O + Heme O C49H56FeN4O5 -> 4 H+ + Heme A C49H55FeN4O6  (cytoplasm)

25. 1-hydroxy-2-methyl-2-(E)-butenyl 4-diphosphate reductase (ipdp) (IPDPS), EC 1.17.1.2
   1-hydroxy-2-methyl-2-(E)-butenyl 4-diphosphate + H+ + NADH -> H2O + Isopentenyl diphosphate + NAD+  (cytoplasm)

26. 2C-methyl-D-erythritol 2,4 cyclodiphosphate dehydratase (MECDPDH2)
   2-C-methyl-D-erythritol 2,4-cyclodiphosphate + NADH -> 1-hydroxy-2-methyl-2-(E)-butenyl 4-diphosphate + H2O + NAD+  (cytoplasm)

27. Thiazole phosphate synthesis (THZPSN)
   ATP + L-Cysteine + 1-deoxy-D-xylulose 5-phosphate + L-Tyrosine -> 4-Hydroxy-benzyl alcohol + 4-Methyl-5-(2-phosphoethyl)-thiazole + L-Alanine + AMP + CO2 + H2O + H+ + Diphosphate  (cytoplasm)

28. Thiazole phosphate synthesis (THZPSN3)
   ATP + Dehydroglycine + 1-deoxy-D-xylulose 5-phosphate + H+ + IscS with bound sulfur + NADPH -> 4-Methyl-5-(2-phosphoethyl)-thiazole + AMP + CO2 + 2 H2O + IscS sulfur acceptor protein + NADP+ + Diphosphate  (cytoplasm)

29. ISC [2Fe-2S] Synthesis (I2FE2SS)
   FADH2 + 2 Fe2+ + 2 IscS with bound sulfur + IscU scaffold protein -> FAD + 6 H+ + 2 IscS sulfur acceptor protein + IscU with bound [2Fe-2S] cluster  (cytoplasm)

30. ISC [2Fe-2S] Synthesis II (I2FE2SS2)
   FADH2 + 2 Fe2+ + 2 IscS with bound sulfur + IscU with bound [2Fe-2S] cluster -> FAD + 6 H+ + 2 IscS sulfur acceptor protein + IscU with two bound [2Fe-2S] clusters  (cytoplasm)

31. ISC [4Fe-4S] Reduction (I4FE4SR)
   FADH2 + 2 H+ + IscU with two bound [2Fe-2S] clusters -> FAD + IscU with bound [4Fe-4S] cluster  (cytoplasm)

32. ISC [4Fe-4S] Transfer (I4FE4ST)
   4 H+ + IscU with bound [4Fe-4S] cluster -> [4Fe-4S] iron-sulfur cluster + IscU scaffold protein  (cytoplasm)

33. ISC [2Fe-2S] regeneration (I2FE2SR)
   [2Fe-1S] desulfurated iron-sulfur cluster + IscS with bound sulfur + IscU scaffold protein -> 4 H+ + IscS sulfur acceptor protein + IscU with bound [2Fe-2S] cluster  (cytoplasm)

34. ISC [2Fe-2S] Transfer (I2FE2ST)
   4 H+ + IscU with bound [2Fe-2S] cluster -> [2Fe-2S] iron-sulfur cluster + IscU scaffold protein  (cytoplasm)

35. NAD kinase (NADK), EC 2.7.1.23
   ATP + NAD+ -> ADP + H+ + NADP+  (cytoplasm)

36. Pantothenate kinase (PNTK), EC 2.7.1.33
   ATP + (R)-Pantothenate -> D-4'-Phosphopantothenate + ADP + H+  (cytoplasm)

37. Porphobilinogen synthase (PPBNGS), EC 4.2.1.24
   2 5-Amino-4-oxopentanoate -> 2 H2O + H+ + Porphobilinogen  (cytoplasm)

38. Riboflavin kinase (RBFK), EC 2.7.1.26
   ATP + Riboflavin C17H20N4O6 -> ADP + FMN + H+  (cytoplasm)

39. FMN reductase (FMNRx2), EC 1.5.1.38, 1.5.1.39, 1.5.1.-
   FMN + H+ + NADPH -> Reduced FMN + NADP+  (cytoplasm)

40. 3-Dimethylubiquinonol 3-methyltransferase (DMQMT), EC 2.1.1.64
   2-Octaprenyl-3-methyl-5-hydroxy-6-methoxy-1,4-benzoquinol + S-Adenosyl-L-methionine -> S-Adenosyl-L-homocysteine + H+ + Ubiquinol-8  (cytoplasm)

41. Dephospho-CoA kinase (DPCOAK), EC 2.7.1.24
   ATP + Dephospho-CoA -> ADP + CoA + H+  (cytoplasm)

42. Flavin reductase (FLVR), EC 1.5.1.30, 1.5.1.41
   H+ + NADPH + Riboflavin C17H20N4O6 -> NADP+ + Reduced riboflavin  (cytoplasm)

43. Octanoate non-lipoylated apo domain ligase (OCTNLL)
   ATP + H+ + Octanoate (n-C8:0) -> AMP + Octanoate (protein bound) + Diphosphate  (cytoplasm)

44. 3-Oxo-glutaryl-[ACP] methyl ester reductase (OGMEACPR)
   H+ + NADPH + 3-Oxo-glutaryl-[acyl-carrier protein] methyl ester -> 3-Hydroxyglutaryl-[acyl-carrier protein] methyl ester + NADP+  (cytoplasm)

45. 3-Oxo-pimeloyl-[ACP] methyl ester reductase (OPMEACPR)
   H+ + NADPH + 3-Oxo-pimeloyl-[acyl-carrier protein] methyl ester -> 3-Hydroxypimeloyl-[acyl-carrier protein] methyl ester + NADP+  (cytoplasm)

46. D-alanine transaminase (ALATA_D2)
   D-Alanine + Pyridoxal 5'-phosphate -> Pyridoxamine 5'-phosphate + Pyruvate  (cytoplasm)

47. FAD reductase (FADRx2), EC 1.5.1.30, 1.5.1.45
   FAD + H+ + NADPH -> FADH2 + NADP+  (cytoplasm)

48. Gamma-glutamylcysteine synthetase (GLUCYS), EC 6.3.2.2
   ATP + L-Cysteine + L-Glutamate -> ADP + Gamma-L-Glutamyl-L-cysteine + H+ + Phosphate  (cytoplasm)

49. Glutathione synthetase (GTHS), EC 6.3.2.3
   ATP + Gamma-L-Glutamyl-L-cysteine + Glycine -> ADP + Reduced glutathione + H+ + Phosphate  (cytoplasm)

50. 2-Octaprenylphenol hydroxylase (OPHHX)
   2-Octaprenylphenol + 0.5 O2 -> 2-Octaprenyl-6-hydroxyphenol  (cytoplasm)

51. 2-octaprenyl-6-hydroxyphenol methylase (OHPHM), EC 2.1.1.222
   2-Octaprenyl-6-hydroxyphenol + S-Adenosyl-L-methionine -> 2-Octaprenyl-6-methoxyphenol + S-Adenosyl-L-homocysteine + H+  (cytoplasm)

52. S-adenosylmethione:2-demthylmenaquinole methyltransferase (menaquinone 8) (AMMQLT8), EC 2.1.1.163
   2-Demethylmenaquinol 8 + S-Adenosyl-L-methionine -> S-Adenosyl-L-homocysteine + H+ + Menaquinol 8  (cytoplasm)

53. 2,3-dihydroxybenzoate adenylate synthase (DHBS), EC 2.7.7.58
   2,3-Dihydroxybenzoate + ATP + H+ -> (2,3-Dihydroxybenzoyl)adenylate + Diphosphate  (cytoplasm)

54. Dihydroneopterin triphosphate pyrophosphatase (DNTPPA), EC 3.6.1.67
   2-Amino-4-hydroxy-6-(erythro-1,2,3-trihydroxypropyl)dihydropteridine triphosphate + H2O -> Dihydroneopterin monophosphate + H+ + Diphosphate  (cytoplasm)

55. Dihydroneopterin monophosphate dephosphorylase (DNMPPA), EC 3.6.1.-
   Dihydroneopterin monophosphate + H2O -> Dihydroneopterin + Phosphate  (cytoplasm)

56. 2-Octaprenyl-6-methoxy-benzoquinol methylase (OMBZLM), EC 2.1.1.201
   2-Octaprenyl-6-methoxy-1,4-benzoquinol + S-Adenosyl-L-methionine -> 2-Octaprenyl-3-methyl-6-methoxy- 1,4-benzoquinol + S-Adenosyl-L-homocysteine + H+  (cytoplasm)

57. Pyridoxine 5-phosphate phosphatase (PDXPP), EC 3.1.3.74
   H2O + Pyridoxine 5'-phosphate -> Phosphate + Pyridoxine  (cytoplasm)

58. Pyridoxal 5-phosphate phosphatase (PYDXPP), EC 3.1.3.74
   H2O + Pyridoxal 5'-phosphate -> Phosphate + Pyridoxal  (cytoplasm)

59. O-succinylbenzoate-CoA ligase (SUCBZL), EC 6.2.1.26
   ATP + CoA + O-Succinylbenzoate -> AMP + Diphosphate + O-Succinylbenzoyl-CoA  (cytoplasm)

60. Thiamine kinase (TMK), EC 2.7.1.89
   ATP + Thiamin -> ADP + H+ + Thiamin monophosphate  (cytoplasm)

61. S-adenosylmethione:2-demethylmenaquinone methyltransferase (AMMQT8_2)
   2-Demethylmenaquinone 8 + S-Adenosyl-L-methionine -> S-Adenosyl-L-homocysteine + H+ + Menaquinone 8  (cytoplasm)

62. SUF [2Fe-2S] Synthesis II (S2FE2SS2)
   ATP + FADH2 + 2 Fe2+ + H2O + SufBCD with bound [2Fe-2S] cluster + 2 SufSE with bound sulfur -> ADP + FAD + 7 H+ + Phosphate + SufBCD with two bound [2Fe-2S] clusters + 2 SufSE sulfur acceptor complex  (cytoplasm)

63. SUF Cysteine desulfuration (SCYSDS)
   L-Cysteine + SufSE sulfur acceptor complex -> L-Alanine + SufSE with bound sulfur  (cytoplasm)

64. SUF [2Fe-2S] regeneration (S2FE2SR)
   [2Fe-1S] desulfurated iron-sulfur cluster + ATP + H2O + SufBCD scaffold complex + SufSE with bound sulfur -> ADP + 5 H+ + Phosphate + SufBCD with bound [2Fe-2S] cluster + SufSE sulfur acceptor complex  (cytoplasm)

65. SUF [2Fe-2S] Synthesis (S2FE2SS)
   ATP + FADH2 + 2 Fe2+ + H2O + SufBCD scaffold complex + 2 SufSE with bound sulfur -> ADP + FAD + 7 H+ + Phosphate + SufBCD with bound [2Fe-2S] cluster + 2 SufSE sulfur acceptor complex  (cytoplasm)